Path2Models BMID000000141443: Tropane, piperidine and pyridine alkaloid biosynthesis
Organism: Neisseria meningitidis serogroup C / serotype 2a (strain ATCC 700532 / FAM18)
2 reactions and 5 genes.
The model assigns no subsystems; reactions are grouped by the KEGG pathway of their KEGG reaction, so a group may be only a fragment of its pathway. Arrows are two-way because the pipeline did not curate directions.

1. L-Phenylalanine:2-oxoglutarate aminotransferase (MNXR32168_i), EC 2.6.1.1, 2.6.1.24, 2.6.1.42, 2.6.1.5, 2.6.1.57, 2.6.1.58, 2.6.1.60, 2.6.1.7, 2.6.1.9
   2-oxoglutarate + L-phenylalanine ⇌ keto-phenylpyruvate + L-glutamate  (intracellular)
   Genes: NMC1596 or NMC1502 or NMC0479 or MetaCyc_GJDX_470_MONOMER or MetaCyc_GJDX_1512_MONOMER
   KEGG R00694

2. L-phenylalanine:pyruvate aminotransferase (MNXR8072_i), EC 2.6.1.58
   pyruvate + L-phenylalanine ⇌ keto-phenylpyruvate + L-alanine zwitterion  (intracellular)
   Genes: NMC0479 or NMC1502 or NMC1596
   KEGG R00692